Pathway: Metabolic pathways - Oryza sativa japonica (Japanese rice) (RAPDB) (part 12 of 14)
KEGG pathway dosa01100
Organism: Oryza sativa japonica (Japanese rice) (RAPDB) (Eukaryotes > Plants > Monocots > Grass family)
The steps and any description are KEGG's general ones. This genome's genes are matched to them by orthology.

Further reactions:
- (GlcNAc)2 (Man)5 (Asn)1 <=> (GlcNAc)3 (Man)5 (Asn)1. UDP-N-acetyl-D-glucosamine + G00012 <=> UDP + G00013 (R05983, EC 2.4.1.101). Catalysed by alpha-1,3-mannosyl-glycoprotein beta-1,2-N-acetylglucosaminyltransferase: Os02g0832800.
- D-Galacturonate <=> 1-Phospho-alpha-D-galacturonate. ATP + D-Galacturonate <=> ADP + 1-Phospho-alpha-D-galacturonate (R01980, EC 2.7.1.44). Catalysed by galacturonokinase: (RAP-DB) Os04g0608100 (Os04g0608100).
- Dopamine <=> 3,4-Dihydroxyphenylacetaldehyde. Dopamine + H2O + Oxygen <=> 3,4-Dihydroxyphenylacetaldehyde + Ammonia + Hydrogen peroxide (R04300, EC 1.4.3.21). Catalysed by primary-amine oxidase: Os04g0269600, (RAP-DB) Os04g0476100, (RAP-DB) Os06g0338200, (RAP-DB) Os06g0338700, (RAP-DB) Os07g0572100.
- gamma-L-Glutamyl-L-cysteine <=> 5-Oxoproline + L-Cysteine (R02743, EC 4.3.2.9). Catalysed by gamma-glutamylcyclotransferase, plant: (RAP-DB) Os02g0465900 (Os02g0465900), (RAP-DB) Os04g0448600 (Os04g0448600).
- Propanoate <=> Propanoyl-CoA. ATP + Propanoate + CoA <=> AMP + Diphosphate + Propanoyl-CoA (R00925, EC 6.2.1.1). Catalysed by acetyl-CoA synthetase: (RAP-DB) Os02g0525900.
- D-Tagatose 6-phosphate <=> D-Tagatose 1,6-bisphosphate. D-Tagatose 6-phosphate + ATP <=> D-Tagatose 1,6-bisphosphate + ADP (R03236, EC 2.7.1.11). Catalysed by 6-phosphofructokinase 1: Os01g0191700, Os04g0469500, Os05g0194900, Os05g0524400, Os08g0439000, Os09g0415800, Os09g0479800, Os10g0405600.
- D-Tagatose 6-phosphate <=> D-Tagatose 1,6-bisphosphate. CTP + D-Tagatose 6-phosphate <=> CDP + D-Tagatose 1,6-bisphosphate (R03237, EC 2.7.1.11). Catalysed by 6-phosphofructokinase 1: Os01g0191700, Os04g0469500, Os05g0194900, Os05g0524400, Os08g0439000, Os09g0415800, Os09g0479800, Os10g0405600.
- D-Tagatose 6-phosphate <=> D-Tagatose 1,6-bisphosphate. UTP + D-Tagatose 6-phosphate <=> UDP + D-Tagatose 1,6-bisphosphate (R03238, EC 2.7.1.11). Catalysed by 6-phosphofructokinase 1: Os01g0191700, Os04g0469500, Os05g0194900, Os05g0524400, Os08g0439000, Os09g0415800, Os09g0479800, Os10g0405600.
- D-Tagatose 6-phosphate <=> D-Tagatose 1,6-bisphosphate. ITP + D-Tagatose 6-phosphate <=> IDP + D-Tagatose 1,6-bisphosphate (R03239, EC 2.7.1.11). Catalysed by 6-phosphofructokinase 1: Os01g0191700, Os04g0469500, Os05g0194900, Os05g0524400, Os08g0439000, Os09g0415800, Os09g0479800, Os10g0405600.
- 1D-myo-Inositol 1,4-bisphosphate <=> myo-Inositol 4-phosphate. 1D-myo-Inositol 1,4-bisphosphate + H2O <=> myo-Inositol 4-phosphate + Orthophosphate (R03393, EC 3.1.3.57). Catalysed by 3'(2'), 5'-bisphosphate nucleotidase / inositol polyphosphate 1-phosphatase: Os12g0183200, Os12g0183300.
- myo-Inositol 4-phosphate <=> myo-Inositol. myo-Inositol 4-phosphate + H2O <=> myo-Inositol + Orthophosphate (R01186, EC 3.1.3.25). Catalysed by myo-inositol-1(or 4)-monophosphatase: Os02g0169900; inositol-phosphate phosphatase / L-galactose 1-phosphate phosphatase: Os03g0587000; inositol-phosphate phosphatase / L-galactose 1-phosphate phosphatase / histidinol-phosphatase: Os07g0191000.
- D-myo-Inositol 1,4,5-trisphosphate <=> 1D-myo-Inositol 1,3,4,5-tetrakisphosphate. 1D-myo-Inositol 1,3,4,5-tetrakisphosphate + H2O <=> D-myo-Inositol 1,4,5-trisphosphate + Orthophosphate (R03434, EC 3.1.3.62). Catalysed by multiple inositol-polyphosphate phosphatase / 2,3-bisphosphoglycerate 3-phosphatase: Os03g0818100.
- 1D-myo-Inositol 1,3,4,5-tetrakisphosphate <=> 1D-myo-Inositol 1,3,4-trisphosphate. ATP + 1D-myo-Inositol 1,3,4-trisphosphate <=> ADP + 1D-myo-Inositol 1,3,4,5-tetrakisphosphate (R03428, EC 2.7.1.159). Catalysed by inositol-1,3,4-trisphosphate 5/6-kinase / inositol-tetrakisphosphate 1-kinase: Os02g0466400, Os03g0230500, Os03g0726200, Os10g0103800, Os10g0576100; inositol-1,3,4-trisphosphate 5/6-kinase: Os09g0518700.
- D-myo-Inositol 1,4,5-trisphosphate <=> 1D-myo-Inositol 1,4,5,6-tetrakisphosphate. ATP + D-myo-Inositol 1,4,5-trisphosphate <=> ADP + 1D-myo-Inositol 1,4,5,6-tetrakisphosphate (R05800, EC 2.7.1.151). Catalysed by inositol-polyphosphate multikinase: Os02g0523800.
- 1D-myo-Inositol 1,4,5,6-tetrakisphosphate <=> 1D-myo-Inositol 1,3,4,5,6-pentakisphosphate. ATP + 1D-myo-Inositol 1,4,5,6-tetrakisphosphate <=> ADP + 1D-myo-Inositol 1,3,4,5,6-pentakisphosphate (R05801, EC 2.7.1.151). Catalysed by inositol-polyphosphate multikinase: Os02g0523800.
- 1D-myo-Inositol 3-phosphate <=> myo-Inositol. ATP + myo-Inositol <=> ADP + 1D-myo-Inositol 3-phosphate (R07279, EC 2.7.1.64). Catalysed by 1D-myo-inositol 3-kinase: Os03g0737701.
- N-Carbamoylputrescine <=> Putrescine. N-Carbamoylputrescine + H2O <=> Putrescine + CO2 + Ammonia (R01152, EC 3.5.1.53). Catalysed by N-carbamoylputrescine amidase: Os02g0533900.
- 4-Aminobutyraldehyde <=> 4-Aminobutanoate. 4-Aminobutyraldehyde + NADP+ + H2O <=> 4-Aminobutanoate + NADPH + H+ (R01986, EC 1.2.1.3). Catalysed by aldehyde dehydrogenase (NAD+): Os02g0646500, Os02g0647900, Os02g0730000, Os04g0540600, Os06g0270900, Os11g0186200; aldehyde dehydrogenase family 7 member A1: Os09g0440300.
- 4-Aminobutyraldehyde <=> 4-Aminobutanoate. 4-Aminobutyraldehyde + NAD+ + H2O <=> 4-Aminobutanoate + NADH + H+ (R02549, EC 1.2.1.3). Catalysed by aldehyde dehydrogenase (NAD+): Os02g0646500, Os02g0647900, Os02g0730000, Os04g0540600, Os06g0270900, Os11g0186200; aldehyde dehydrogenase family 7 member A1: Os09g0440300.
- N-Methylputrescine <=> 1-Methylpyrrolinium. N-Methylputrescine + Oxygen + H+ <=> 1-Methylpyrrolinium + Hydrogen peroxide + Ammonia (R04027, EC 1.4.3.21). Catalysed by primary-amine oxidase: Os04g0269600, (RAP-DB) Os04g0476100, (RAP-DB) Os06g0338200, (RAP-DB) Os06g0338700, (RAP-DB) Os07g0572100.
- Spermidine <=> 1,3-Diaminopropane + 4-Aminobutyraldehyde. Spermidine + Oxygen + H2O <=> 1,3-Diaminopropane + 4-Aminobutyraldehyde + Hydrogen peroxide (R01914, EC 1.5.3.14). Catalysed by polyamine oxidase: Os03g0193400, (RAP-DB) Os09g0368200, (RAP-DB) Os09g0368500.
- Spermidine <=> Putrescine. Spermidine + Oxygen + H2O <=> Putrescine + 3-Aminopropanal + Hydrogen peroxide (R09077, EC 1.5.3.17). Catalysed by polyamine oxidase: (RAP-DB) Os04g0623300, (RAP-DB) Os04g0671200, (RAP-DB) Os04g0671300.
- 3,4-Dihydroxymandelaldehyde <=> 3,4-Dihydroxyphenylethyleneglycol. 3,4-Dihydroxyphenylethyleneglycol + NAD+ <=> 3,4-Dihydroxymandelaldehyde + NADH + H+ (R04880, EC 1.1.1.1). Catalysed by alcohol dehydrogenase: (RAP-DB) Os02g0637700, (RAP-DB) Os10g0159800, (RAP-DB) Os11g0210600; S-(hydroxymethyl)glutathione dehydrogenase / alcohol dehydrogenase: (RAP-DB) Os02g0815500, (RAP-DB) Os03g0189400, (RAP-DB) Os03g0189600, (RAP-DB) Os07g0621800; alcohol dehydrogenase class-P: (RAP-DB) Os02g0637700, (RAP-DB) Os10g0159800, (RAP-DB) Os11g0210300 (Os11g0210300), (RAP-DB) Os11g0210500 (Os11g0210500), (RAP-DB) Os11g0210600.
- 3'-Phosphoadenylyl sulfate <=> Adenylyl sulfate. 3'-Phosphoadenylyl sulfate + H2O <=> Adenylyl sulfate + Orthophosphate (R00508, EC 3.1.3.7). Catalysed by 3'(2'), 5'-bisphosphate nucleotidase: Os02g0805500, Os07g0558200, Os07g0558300; 3'(2'), 5'-bisphosphate nucleotidase / inositol polyphosphate 1-phosphatase: Os12g0183200, Os12g0183300.
- alpha-D-Galactose 1-phosphate <=> UDP-alpha-D-galactose. UTP + alpha-D-Galactose 1-phosphate <=> Diphosphate + UDP-alpha-D-galactose (R00502, EC 2.7.7.64). Catalysed by UDP-sugar pyrophosphorylase: Os06g0701200.
- UDP-L-arabinose <=> UDP-L-arabinofuranose (R09009, EC 5.4.99.30). Catalysed by reversibly glycosylated polypeptide / UDP-arabinopyranose mutase: (RAP-DB) Os03g0599800 (Os03g0599800), Similar to Amylogenin (Os04g0660400), (RAP-DB) Os07g0604800 (Os07g0604800).
- Arabinan <=> L-Arabinose. Arabinan + H2O <=> Arabinan + L-Arabinose (R01762, EC 3.2.1.55). Catalysed by alpha-L-arabinofuranosidase: (RAP-DB) Os11g0131900 (Os11g0131900), (RAP-DB) Os11g0132600 (Os11g0132600), (RAP-DB) Os12g0128700 (Os12g0128700), (RAP-DB) Os12g0128800 (Os12g0128800).
- UDP-D-galacturonate <=> Pectin. n UDP-D-galacturonate <=> n UDP + Pectin (R05191, EC 2.4.1.43). Catalysed by alpha-1,4-galacturonosyltransferase: (RAP-DB) Os02g0498700 (Os02g0498700), (RAP-DB) Os02g0745400 (Os02g0745400), (RAP-DB) Os03g0330000 (Os03g0330000), (RAP-DB) Os03g0413400 (Os03g0413400), (RAP-DB) Os04g0636100 (Os04g0636100), (RAP-DB) Os06g0727300 (Os06g0727300), (RAP-DB) Os07g0681700 (Os07g0681700), (RAP-DB) Os08g0327100 (Os08g0327100), (RAP-DB) Os09g0480400 (Os09g0480400), (RAP-DB) Os09g0531800 (Os09g0531800), (RAP-DB) Os09g0531900 (Os09g0531900), Os10g0363100, (RAP-DB) Os11g0124900 (Os11g0124900), (RAP-DB) Os11g0592300 (Os11g0592300).
- Lactose <=> alpha-D-Glucose + D-Galactose. Lactose + H2O <=> alpha-D-Glucose + D-Galactose (R01678, EC 3.2.1.23). Catalysed by beta-galactosidase: Os01g0952600; beta-galactosidase: Os05g0539400.
- UDP-alpha-D-galactose <=> alpha-D-Galactosyl-(1->3)-1D-myo-inositol. UDP-alpha-D-galactose + myo-Inositol <=> UDP + alpha-D-Galactosyl-(1->3)-1D-myo-inositol (R01192, EC 2.4.1.123). Catalysed by inositol 3-alpha-galactosyltransferase: Os03g0316200, Os07g0687900.
- alpha-D-Galactosyl-(1->3)-1D-myo-inositol <=> Raffinose. alpha-D-Galactosyl-(1->3)-1D-myo-inositol + Sucrose <=> myo-Inositol + Raffinose (R02411, EC 2.4.1.82). Catalysed by raffinose synthase: Os06g0172800, Os07g0209100, Os08g0495800.
- Raffinose <=> Sucrose. Raffinose + H2O <=> D-Galactose + Sucrose (R01103, EC 3.2.1.22). Catalysed by alpha-galactosidase: Os07g0679300, Os10g0493600.
- Raffinose <=> Melibiose. Raffinose + H2O <=> Melibiose + D-Fructose (R02410, EC 3.2.1.26). Catalysed by beta-fructofuranosidase: Os02g0534400, Os04g0413200, Os04g0413500, Os04g0535600, Os04g0664800, Os04g0664900, Os09g0255000, Os09g0255266.
- Melibiose <=> D-Glucose. Melibiose + H2O <=> D-Galactose + D-Glucose (R01101, EC 3.2.1.22). Catalysed by alpha-galactosidase: Os07g0679300, Os10g0493600.
- Stachyose <=> D-Gal alpha 1->6D-Gal alpha 1->6D-Glucose. Stachyose + H2O <=> D-Gal alpha 1->6D-Gal alpha 1->6D-Glucose + D-Fructose (R03635, EC 3.2.1.26). Catalysed by beta-fructofuranosidase: Os02g0534400, Os04g0413200, Os04g0413500, Os04g0535600, Os04g0664800, Os04g0664900, Os09g0255000, Os09g0255266.
- D-Gal alpha 1->6D-Gal alpha 1->6D-Glucose <=> D-Galactose. D-Gal alpha 1->6D-Gal alpha 1->6D-Glucose + H2O <=> D-Galactose + Melibiose (R05549, EC 3.2.1.22). Catalysed by alpha-galactosidase: Os07g0679300, Os10g0493600.
- Raffinose <=> Stachyose. Stachyose + H2O <=> Raffinose + D-Galactose (R03634, EC 3.2.1.22). Catalysed by alpha-galactosidase: Os07g0679300, Os10g0493600.
- 1-Alkyl-2-acylglycerol <=> 1-Alkyl-2-acylglycerophosphoethanolamine. CDP-ethanolamine + 1-Alkyl-2-acylglycerol <=> CMP + 1-Alkyl-2-acylglycerophosphoethanolamine (R06364, EC 2.7.8.1). Catalysed by ethanolaminephosphotransferase: Os02g0119800, Os06g0204400.
- sn-Glycerol 3-phosphate <=> Glycerol. sn-Glycerol 3-phosphate + H2O <=> Glycerol + Orthophosphate (R00841, EC 3.1.3.21). Catalysed by (DL)-glycerol-3-phosphatase: Os08g0243600.
- sn-Glycerol 3-phosphate <=> Glycerone phosphate. sn-Glycerol 3-phosphate + NAD+ <=> Glycerone phosphate + NADH + H+ (R00842, EC 1.1.1.8). Catalysed by glycerol-3-phosphate dehydrogenase (NAD+): (RAP-DB) Os01g0801600 (Os01g0801600), (RAP-DB) Os01g0939600 (Os01g0939600), (RAP-DB) Os01g0971600 (Os01g0971600), (RAP-DB) Os05g0495700 (Os05g0495700), Os07g0229800.
- sn-Glycerol 3-phosphate <=> Glycerol. ATP + Glycerol <=> ADP + sn-Glycerol 3-phosphate (R00847, EC 2.7.1.30). Catalysed by glycerol kinase: Os04g0647800.
- sn-Glycerol 3-phosphate <=> Glycerone phosphate. sn-Glycerol 3-phosphate + FAD <=> Glycerone phosphate + FADH2 (R00848, EC 1.1.5.3). Catalysed by glycerol-3-phosphate dehydrogenase: (RAP-DB) Os04g0224900 (Os04g0224900).
- 2-Acetyl-1-alkyl-sn-glycero-3-phosphocholine <=> 1-Organyl-2-lyso-sn-glycero-3-phosphocholine. Acetyl-CoA + 1-Organyl-2-lyso-sn-glycero-3-phosphocholine <=> CoA + 2-Acetyl-1-alkyl-sn-glycero-3-phosphocholine (R03437, EC 2.3.1.67). Catalysed by lysophosphatidylcholine acyltransferase / lyso-PAF acetyltransferase: Os05g0357800, Os06g0712300; lysophospholipid acyltransferase: Os02g0676000.
- 1-Organyl-2-lyso-sn-glycero-3-phosphocholine <=> 1-Radyl-2-acyl-sn-glycero-3-phosphocholine. Acyl-CoA + 1-Organyl-2-lyso-sn-glycero-3-phosphocholine <=> CoA + 1-Radyl-2-acyl-sn-glycero-3-phosphocholine (R03438, EC 2.3.1.23). Catalysed by lysophosphatidylcholine acyltransferase / lyso-PAF acetyltransferase: Os05g0357800, Os06g0712300.
- 1-Organyl-2-lyso-sn-glycero-3-phosphocholine <=> 1-Radyl-2-acyl-sn-glycero-3-phosphocholine. 1-Radyl-2-acyl-sn-glycero-3-phosphocholine + H2O <=> 1-Organyl-2-lyso-sn-glycero-3-phosphocholine + Carboxylate (R07387, EC 3.1.1.4). Catalysed by secretory phospholipase A2: Os03g0708000; TAG lipase / steryl ester hydrolase / phospholipase A2 / LPA acyltransferase: Os01g0762000, Os03g0810900.
- 1,2-Diacyl-sn-glycerol <=> Phosphatidate. ATP + 1,2-Diacyl-sn-glycerol <=> ADP + Phosphatidate (R02240, EC 2.7.1.107). Catalysed by diacylglycerol kinase (ATP): (RAP-DB) Os01g0783200 (Os01g0783200), (RAP-DB) Os02g0787800 (Os02g0787800), (RAP-DB) Os04g0634700 (Os04g0634700), (RAP-DB) Os08g0178700 (Os08g0178700), (RAP-DB) Os12g0576900 (Os12g0576900).
- 1,2-Diacyl-3-beta-D-galactosyl-sn-glycerol <=> 1,2-Diacyl-sn-glycerol. UDP-alpha-D-galactose + 1,2-Diacyl-sn-glycerol <=> UDP + 1,2-Diacyl-3-beta-D-galactosyl-sn-glycerol (R02691, EC 2.4.1.46). Catalysed by 1,2-diacylglycerol 3-beta-galactosyltransferase: Os02g0802700, Os08g0299400.
- 1,2-Diacyl-sn-glycerol <=> Triacylglycerol. Phospholipid + 1,2-Diacyl-sn-glycerol <=> Lysophospholipid + Triacylglycerol (R05333, EC 2.3.1.158). Catalysed by phospholipid:diacylglycerol acyltransferase: Os09g0444200.
- 1,2-Diacyl-3-beta-D-galactosyl-sn-glycerol <=> Digalactosyl-diacylglycerol. 1,2-Diacyl-3-beta-D-galactosyl-sn-glycerol + UDP-alpha-D-galactose <=> Digalactosyl-diacylglycerol + UDP (R04469, EC 2.4.1.241). Catalysed by digalactosyldiacylglycerol synthase: Os02g0539100, Os03g0214400, Os03g0268300, Os11g0158400.
- 1,2-Diacyl-3-beta-D-galactosyl-sn-glycerol <=> 1,2-Diacyl-3-O-[beta-D-galactosyl-(1->6)-beta-D-galactosyl]-sn-glycerol. 2 1,2-Diacyl-3-beta-D-galactosyl-sn-glycerol <=> 1,2-Diacyl-3-O-[beta-D-galactosyl-(1->6)-beta-D-galactosyl]-sn-glycerol + 1,2-Diacyl-sn-glycerol (R04472, EC 2.4.1.184). Catalysed by galactolipid galactosyltransferase: Os11g0683500.
- delta-Carotene <=> epsilon-Carotene (R07840, EC 5.5.1.18). Catalysed by lycopene epsilon-cyclase: Os01g0581300.
- 3-(Methylthio)propanoate <=> 1,2-Dihydroxy-5-(methylthio)pent-1-en-3-one. 1,2-Dihydroxy-5-(methylthio)pent-1-en-3-one + Oxygen <=> 3-(Methylthio)propanoate + Formate + CO (R07363, EC 1.13.11.53). Catalysed by 1,2-dihydroxy-3-keto-5-methylthiopentene dioxygenase: (RAP-DB) Os03g0161800, Os03g0161900, (RAP-DB) Os10g0419400, (RAP-DB) Os10g0419500.
- Phytic acid <=> 1-Diphosinositol pentakisphosphate. ATP + Phytic acid <=> ADP + 1-Diphosinositol pentakisphosphate (R05799, EC 2.7.4.24). Catalysed by inositol-hexakisphosphate/diphosphoinositol-pentakisphosphate 1-kinase: Os03g0689100.
- 5-PP-InsP5 <=> 1D-myo-Inositol 1,5-bis(diphosphate) 2,3,4,6-tetrakisphosphate. ATP + 5-PP-InsP5 <=> ADP + 1D-myo-Inositol 1,5-bis(diphosphate) 2,3,4,6-tetrakisphosphate (R08964, EC 2.7.4.24). Catalysed by inositol-hexakisphosphate/diphosphoinositol-pentakisphosphate 1-kinase: Os03g0689100.
- Pelargonidin <=> Pelargonidin 3-O-glucoside + UDP. Pelargonidin + UDP-glucose <=> Pelargonidin 3-O-glucoside + UDP (R06534, EC 2.4.1.115). Catalysed by anthocyanidin 3-O-glucosyltransferase: Os06g0192100, Os07g0148200.
- Lactosylceramide <=> Globotriaosylceramide. H2O + Globotriaosylceramide <=> D-Galactose + Lactosylceramide (R05961, EC 3.2.1.22). Catalysed by alpha-galactosidase: Os07g0679300, Os10g0493600.
- Globotriaosylceramide <=> Globoside. H2O + Globoside <=> N-Acetyl-D-galactosamine + Globotriaosylceramide (R05963, EC 3.2.1.52). Catalysed by hexosaminidase: (RAP-DB) Os01g0891000, (RAP-DB) Os03g0219400, (RAP-DB) Os05g0115900, (RAP-DB) Os05g0415700, (RAP-DB) Os07g0575500.
- Globoside <=> IV4-alpha-Gal-Gb4Cer. UDP-D-galactose + Globoside <=> UDP + IV4-alpha-Gal-Gb4Cer (R11376, EC 2.4.1.228). Catalysed by lactosylceramide 4-alpha-galactosyltransferase: Os04g0529700.
- NORint <=> NOR2 antigen. UDP-D-galactose + NORint <=> UDP + NOR2 antigen (R11377, EC 2.4.1.228). Catalysed by lactosylceramide 4-alpha-galactosyltransferase: Os04g0529700.
- GM2 <=> GM1. GM1 + H2O <=> GM2 + D-Galactose (R06010, EC 3.2.1.23). Catalysed by beta-galactosidase: Os05g0539400.
- GM3 <=> GM2. GM2 + H2O <=> GM3 + N-Acetyl-D-galactosamine (R06004, EC 3.2.1.52). Catalysed by hexosaminidase: (RAP-DB) Os01g0891000, (RAP-DB) Os03g0219400, (RAP-DB) Os05g0115900, (RAP-DB) Os05g0415700, (RAP-DB) Os07g0575500.
- Pectate <=> D-Galacturonate. Pectate + H2O <=> D-Galacturonate + Pectate (R01982, EC 3.2.1.15, 3.2.1.67). Catalysed by polygalacturonase: Os01g0891100, Os03g0216800, Os03g0808000, Os07g0208100, Os11g0249400; galacturan 1,4-alpha-galacturonidase: Os01g0517500, Os02g0196700, Os06g0545200, Os06g0545400, Os06g0545800, Os06g0611400, Os06g0611500, Os08g0327200.
- Pectate <=> 4-(4-Deoxy-alpha-D-gluc-4-enuronosyl)-D-galacturonate. Pectate <=> 4-(4-Deoxy-alpha-D-gluc-4-enuronosyl)-D-galacturonate + Pectate (R02361, EC 4.2.2.2). Catalysed by pectate lyase: Os01g0546800, Os02g0214400, Os04g0137100, Os05g0293500, Os06g0144200, Os06g0144900, Os06g0145100, Os06g0583900, Os10g0457200.
- Choline phosphate <=> Choline. Choline phosphate + H2O <=> Choline + Orthophosphate (R06871, EC 3.1.3.75). Catalysed by phosphoethanolamine/phosphocholine phosphatase: (RAP-DB) Os01g0720400 (Os01g0720400).
- Phosphatidylethanolamine <=> Phosphatidate. Phosphatidylethanolamine + H2O <=> Ethanolamine + Phosphatidate (R02051, EC 3.1.4.4). Catalysed by phospholipase D1/2: Os01g0172400, Os02g0120200, Os03g0119100, Os03g0391400, Os03g0840800, Os05g0171000, Os06g0604200, Os06g0604300, Os06g0604400, Os07g0260400, Os08g0401800, Os09g0421300, Os09g0543100, Os10g0524400; phospholipase D3/4: Os06g0649900.
- Phosphatidylethanolamine <=> Phosphatidylserine. Phosphatidylethanolamine + L-Serine <=> Phosphatidylserine + Ethanolamine (R07376, EC 2.7.8.29). Catalysed by phosphatidylserine synthase 2: Os01g0118300, (RAP-DB) Os05g0554400 (Os05g0554400).
- CDP-diacylglycerol <=> Phosphatidylglycerophosphate. CDP-diacylglycerol + sn-Glycerol 3-phosphate <=> CMP + Phosphatidylglycerophosphate (R01801, EC 2.7.8.5). Catalysed by CDP-diacylglycerol---glycerol-3-phosphate 3-phosphatidyltransferase: (RAP-DB) Os03g0283600 (Os03g0283600).
- Phosphatidylglycerophosphate <=> Phosphatidylglycerol. Phosphatidylglycerophosphate + H2O <=> Phosphatidylglycerol + Orthophosphate (R02029, EC 3.1.3.27). Catalysed by phosphatidylglycerophosphatase: (RAP-DB) Os01g0796500 (Os01g0796500).
- CDP-diacylglycerol + Phosphatidylglycerol <=> Cardiolipin. Phosphatidylglycerol + CDP-diacylglycerol <=> Cardiolipin + CMP (R02030, EC 2.7.8.41). Catalysed by cardiolipin synthase (CMP-forming): (RAP-DB) Os01g0789100 (Os01g0789100).
- D-Glucose 6-phosphate <=> D-Glucose. ATP + D-Glucose <=> ADP + D-Glucose 6-phosphate (R00299, EC 2.7.1.1). Catalysed by hexokinase: (RAP-DB) Os01g0190400, (RAP-DB) Os01g0722700, (RAP-DB) Os01g0742500, (RAP-DB) Os01g0940100, (RAP-DB) Os05g0187100, (RAP-DB) Os05g0522500, Os07g0197100, (RAP-DB) Os07g0446800.
- D-Glucose 6-phosphate <=> D-Fructose 6-phosphate (R00771, EC 5.3.1.9). Catalysed by glucose-6-phosphate isomerase: Os03g0776000, Os06g0256500, Os08g0478800, Os09g0465600.
- D-Glucose 6-phosphate <=> 1D-myo-Inositol 3-phosphate (R07324, EC 5.5.1.4). Catalysed by myo-inositol-1-phosphate synthase: Os03g0192700, Os10g0369900.
- Lactosylceramide <=> Glucosylceramide. Lactosylceramide + H2O <=> Glucosylceramide + D-Galactose (R03355, EC 3.2.1.23). Catalysed by beta-galactosidase: Os01g0952600; beta-galactosidase: Os05g0539400.
- Lactosylceramide sulfate <=> Gangliotriaosylceramide-II3 sulfate. Gangliotriaosylceramide-II3 sulfate + H2O <=> Lactosylceramide sulfate + N-Acetyl-D-galactosamine (R12963, EC 3.2.1.52). Catalysed by hexosaminidase: (RAP-DB) Os01g0891000, (RAP-DB) Os03g0219400, (RAP-DB) Os05g0115900, (RAP-DB) Os05g0415700, (RAP-DB) Os07g0575500.
- Glutathione <=> Cys-Gly. Glutathione + H2O <=> Cys-Gly + L-Glutamate (R00494, EC 3.4.19.13). Catalysed by gamma-glutamyltranspeptidase / glutathione hydrolase / leukotriene-C4 hydrolase: Os01g0151400, (RAP-DB) Os01g0151500 (Os01g0151500).
- Cys-Gly <=> Glycine + L-Cysteine. Cys-Gly + H2O <=> L-Cysteine + Glycine (R00899, EC 3.4.11.1). Catalysed by leucyl aminopeptidase: (RAP-DB) Os12g0434400 (Os12g0434400).
- Glutathione <=> (5-L-Glutamyl)-L-amino acid. Glutathione + L-Amino acid <=> Cys-Gly + (5-L-Glutamyl)-L-amino acid (R01262, EC 2.3.2.2). Catalysed by gamma-glutamyltranspeptidase / glutathione hydrolase / leukotriene-C4 hydrolase: Os01g0151400, (RAP-DB) Os01g0151500.
- (5-L-Glutamyl)-L-amino acid <=> 5-Oxoproline. (5-L-Glutamyl)-L-amino acid <=> 5-Oxoproline + L-Amino acid (R03749, EC 4.3.2.9). Catalysed by gamma-glutamylcyclotransferase, plant: (RAP-DB) Os02g0465900, (RAP-DB) Os04g0448600.
- Glutathione <=> R-S-Glutathione. RX + Glutathione <=> Halide + R-S-Glutathione (R03522, EC 2.5.1.18). Catalysed by glutathione S-transferase: (RAP-DB) Os01g0353400 (Os01g0353400), (RAP-DB) Os01g0369700 (Os01g0369700), (RAP-DB) Os01g0370200 (Os01g0370200), Os01g0370600, (RAP-DB) Os01g0371200 (Os01g0371200), (RAP-DB) Os01g0371400 (Os01g0371400), (RAP-DB) Os01g0371500 (Os01g0371500), (RAP-DB) Os01g0372400 (Os01g0372400), (RAP-DB) Os01g0374000 (Os01g0374000), (RAP-DB) Os01g0558100 (Os01g0558100), (RAP-DB) Os01g0692000 (Os01g0692000), (RAP-DB) Os01g0692100 (Os01g0692100), (RAP-DB) Os01g0764000 (Os01g0764000), (RAP-DB) Os01g0933900 (Os01g0933900), (RAP-DB) Os01g0949700 (Os01g0949700), (RAP-DB) Os01g0949800 (Os01g0949800), Os01g0949850, Os01g0949900, (RAP-DB) Os01g0950000 (Os01g0950000), Os01g0950300, (RAP-DB) Os03g0134900 (Os03g0134900), (RAP-DB) Os03g0135100 (Os03g0135100), (RAP-DB) Os03g0135200 (Os03g0135200), (RAP-DB) Os03g0135300 (Os03g0135300), (RAP-DB) Os03g0283000 (Os03g0283000), (RAP-DB) Os03g0283100 (Os03g0283100), (RAP-DB) Os03g0283200 (Os03g0283200), (RAP-DB) Os03g0595600 (Os03g0595600), (RAP-DB) Os03g0643700 (Os03g0643700), (RAP-DB) Os03g0709000 (Os03g0709000), (RAP-DB) Os03g0785900 (Os03g0785900), (RAP-DB) Os05g0148900 (Os05g0148900), (RAP-DB) Os07g0152700 (Os07g0152700), (RAP-DB) Os07g0168300 (Os07g0168300), (RAP-DB) Os07g0468100 (Os07g0468100), (RAP-DB) Os09g0367700 (Os09g0367700), (RAP-DB) Os09g0467200 (Os09g0467200), Os10g0365300, Os10g0368100, (RAP-DB) Os10g0395400 (Os10g0395400), (RAP-DB) Os10g0481300 (Os10g0481300), (RAP-DB) Os10g0525400 (Os10g0525400), (RAP-DB) Os10g0525500 (Os10g0525500), Os10g0525600, (RAP-DB) Os10g0525800 (Os10g0525800), (RAP-DB) Os10g0527400 (Os10g0527400), (RAP-DB) Os10g0527601 (Os10g0527601), (RAP-DB) Os10g0527800 (Os10g0527800), (RAP-DB) Os10g0528100 (Os10g0528100), (RAP-DB) Os10g0528200 (Os10g0528200), (RAP-DB) Os10g0528300 (Os10g0528300), (RAP-DB) Os10g0528400 (Os10g0528400), (RAP-DB) Os10g0528900 (Os10g0528900), (RAP-DB) Os10g0529300 (Os10g0529300), (RAP-DB) Os10g0529700 (Os10g0529700), (RAP-DB) Os10g0529800 (Os10g0529800), Os10g0529900, Os10g0530000, (RAP-DB) Os10g0530200 (Os10g0530200), Os10g0530300, (RAP-DB) Os10g0530400 (Os10g0530400), (RAP-DB) Os10g0530500 (Os10g0530500), (RAP-DB) Os10g0530600 (Os10g0530600), Os10g0530700, (RAP-DB) Os10g0530900 (Os10g0530900), (RAP-DB) Os10g0531400 (Os10g0531400), (RAP-DB) Os10g0543800 (Os10g0543800), (RAP-DB) Os11g0588300 (Os11g0588300); glutathione dehydrogenase/transferase: (RAP-DB) Os05g0116100, (RAP-DB) Os06g0232600.
- R-S-Glutathione <=> R-S-Cysteinylglycine. R-S-Glutathione + H2O <=> R-S-Cysteinylglycine + L-Glutamate (R03916, EC 2.3.2.2). Catalysed by gamma-glutamyltranspeptidase / glutathione hydrolase / leukotriene-C4 hydrolase: Os01g0151400, (RAP-DB) Os01g0151500.
- R-S-Cysteinylglycine <=> S-Substituted L-cysteine. R-S-Cysteinylglycine + H2O <=> S-Substituted L-cysteine + Glycine (R04951, EC 3.4.11.1). Catalysed by leucyl aminopeptidase: (RAP-DB) Os12g0434400.
- Glutathione disulfide <=> Glutathione. 2 Glutathione + NADP+ <=> Glutathione disulfide + NADPH + H+ (R00115, EC 1.8.1.7). Catalysed by glutathione reductase (NADPH): (RAP-DB) Os02g0813500 (Os02g0813500), (RAP-DB) Os03g0163300 (Os03g0163300), Os10g0415112, (RAP-DB) Os10g0415300 (Os10g0415300).
- Glutathione disulfide <=> Glutathione. Hydrogen peroxide + 2 Glutathione <=> Glutathione disulfide + 2 H2O (R00274, EC 1.11.1.9). Catalysed by glutathione peroxidase: (RAP-DB) Os02g0664000 (Os02g0664000), (RAP-DB) Os03g0358100 (Os03g0358100), (RAP-DB) Os04g0556300 (Os04g0556300), (RAP-DB) Os11g0284900 (Os11g0284900).
- Glutathione disulfide <=> Glutathione. 2 Glutathione + ROOH <=> Glutathione disulfide + H2O + ROH (R12578, EC 1.11.1.27). Catalysed by peroxiredoxin 6: Os07g0638300, Os07g0638400.
- Paragloboside <=> IV4Gala-nLc4-Cer. UDP-D-galactose + Paragloboside <=> UDP + IV4Gala-nLc4-Cer (R11375, EC 2.4.1.228). Catalysed by lactosylceramide 4-alpha-galactosyltransferase: Os04g0529700.
- Dolichyl diphosphate <=> Dolichyl phosphate. Dolichyl diphosphate + H2O <=> Dolichyl phosphate + Orthophosphate (R01004, EC 3.6.1.43). Catalysed by dolichyldiphosphatase: Os03g0288700.
- Peptide <=> L-Proline. Peptide + H2O <=> L-Proline + Peptide (R00135, EC 3.4.11.5). Catalysed by proline iminopeptidase: Os05g0513900.
- Pyridoxal <=> Pyridoxal phosphate. Pyridoxal phosphate + H2O <=> Pyridoxal + Orthophosphate (R00173, EC 3.1.3.74). Catalysed by pyridoxal phosphate phosphatase PHOSPHO2: Os02g0226200.
- P1,P3-Bis(5'-adenosyl) triphosphate <=> ADP. P1,P3-Bis(5'-adenosyl) triphosphate + H2O <=> ADP + AMP (R00187, EC 3.6.1.29). Catalysed by bis(5'-adenosyl)-triphosphatase: (RAP-DB) Os11g0120600 (Os11g0120600), (RAP-DB) Os12g0120400 (Os12g0120400).
- L-Asparagine <=> L-Aspartate. L-Asparagine + H2O <=> L-Aspartate + Ammonia (R00485, EC 3.5.1.1). Catalysed by L-asparaginase / beta-aspartyl-peptidase: (RAP-DB) Os03g0597600 (Os03g0597600).
- Formamide <=> Ammonia. Formamide + H2O <=> Formate + Ammonia (R00524, EC 3.5.1.49). Catalysed by formamidase: Os01g0764900.
- L-Asparagine <=> L-Aspartate. ATP + L-Aspartate + L-Glutamine + H2O <=> AMP + Diphosphate + L-Asparagine + L-Glutamate (R00578, EC 6.3.5.4). Catalysed by asparagine synthase (glutamine-hydrolysing): (RAP-DB) Os06g0265000 (Os06g0265000).
- ITP <=> IDP. ITP + H2O <=> IDP + Orthophosphate (R00719, EC 3.6.1.5). Catalysed by apyrase: Os03g0378000, Os08g0436100; apyrase: Os07g0682800, Os11g0125900, Os11g0126400, Os11g0439600, Os11g0440200, Os12g0123500.
- IDP <=> IMP. IDP + H2O <=> IMP + Orthophosphate (R00961, EC 3.6.1.5). Catalysed by apyrase: Os03g0378000, Os08g0436100; apyrase: Os07g0682800, Os11g0125900, Os11g0126400, Os11g0439600, Os11g0440200, Os12g0123500.
- ITP <=> IMP. ITP + H2O <=> IMP + Diphosphate (R00720, EC 3.6.1.66). Catalysed by XTP/dITP diphosphohydrolase: (RAP-DB) Os10g0457500.
- ITP <=> IDP. ATP + IDP <=> ADP + ITP (R00722, EC 2.7.4.6). Catalysed by nucleoside-diphosphate kinase: Os05g0595400, Os07g0492000, Os10g0563700, Os12g0548300.
- Ethanol <=> Acetaldehyde. Ethanol + NADP+ <=> Acetaldehyde + NADPH + H+ (R00746, EC 1.1.1.2). Catalysed by alcohol dehydrogenase (NADP+): Os01g0847700, Os05g0456200, Os05g0456300, Os05g0474600.
- Ethanol <=> Acetaldehyde. Ethanol + NAD+ <=> Acetaldehyde + NADH + H+ (R00754, EC 1.1.1.1). Catalysed by alcohol dehydrogenase: (RAP-DB) Os02g0637700, (RAP-DB) Os10g0159800, (RAP-DB) Os11g0210600; S-(hydroxymethyl)glutathione dehydrogenase / alcohol dehydrogenase: (RAP-DB) Os02g0815500, (RAP-DB) Os03g0189400, (RAP-DB) Os03g0189600, (RAP-DB) Os07g0621800; alcohol dehydrogenase class-P: (RAP-DB) Os02g0637700, (RAP-DB) Os10g0159800, (RAP-DB) Os11g0210300, (RAP-DB) Os11g0210500, (RAP-DB) Os11g0210600.
- 2-(alpha-Hydroxyethyl)thiamine diphosphate <=> Acetaldehyde. Acetaldehyde + Thiamin diphosphate <=> 2-(alpha-Hydroxyethyl)thiamine diphosphate (R00755, EC 4.1.1.1). Catalysed by pyruvate decarboxylase: Os01g0160100, Os03g0293500, Os05g0469600, Os07g0693100.
